Steroid metabolism in Escherichia coli 2788150
Subsystem of AGORA2 Escherichia coli 2788150, a genome-scale metabolic model of Escherichia coli 2788150, version 2.01. It holds 3 reactions and 5 genes.

- 25(S)-trihydroxycoprostanoyl-CoA + NAD+ ⇌ 3a,7a-Dihydroxy-5b-24-oxocholestanoyl-CoA + H+ + NADH in the cytosol. 3alpha,7alpha,24-trihydroxy-5beta-cholestanoyl-CoA oxidoreductase (NAD), encoded by EC2788150_RS05385 or EC2788150_RS13055.
- 11-deoxycorticosterone ⇌ 20-Hydroxy-3-oxopregn-4-en-21-al in the cytosol. 11-Deoxycorticosterone ketol-isomerase, encoded by EC2788150_RS11010 or WP_001721726.1.
- Ergosterol + NADP+ ⇌ Ergosta-5,7,22,24,(28)-tetraen-3beta-ol + H+ + NADPH in the cytosol. ergosterol:NADP+ D24(241)-oxidoreductase, encoded by WP_000323729.1.